One subsystem of GCA_001025215.1 (dienerlab/2026_strain_course), a genome-scale metabolic model of an organism or community that the file does not name: 33 reactions and 4 genes.

1. Butanoate:CoA ligase (AMP-forming), EC 6.2.1.2, 6.2.1.3
   ATP + CoA + Butyrate → PPi + H+ + AMP + Butyryl-CoA  (cytosol)
   Genes: AP012330_1_1550 or AP012330_1_813 or AP012330_1_875 or AP012330_1_995

2. Palmitate:CoA ligase (AMP-forming), EC 6.2.1.2, 6.2.1.3
   ATP + CoA + Palmitate → PPi + H+ + AMP + Palmitoyl-CoA  (cytosol)
   Genes: AP012330_1_1550 or AP012330_1_813 or AP012330_1_875 or AP012330_1_995

3. FACOAL140(ISO), EC 6.2.1.2, 6.2.1.3
   ATP + CoA + fa1 → PPi + AMP + fa1coa  (cytosol)
   Genes: AP012330_1_1550 or AP012330_1_813 or AP012330_1_875 or AP012330_1_995

4. FACOAL150(anteiso), EC 6.2.1.2, 6.2.1.3
   ATP + CoA + fa4 → PPi + AMP + fa4coa  (cytosol)
   Genes: AP012330_1_1550 or AP012330_1_813 or AP012330_1_875 or AP012330_1_995

5. FACOAL150(ISO), EC 6.2.1.2, 6.2.1.3
   ATP + CoA + fa3 → PPi + AMP + fa3coa  (cytosol)
   Genes: AP012330_1_1550 or AP012330_1_813 or AP012330_1_875 or AP012330_1_995

6. FACOAL160(ISO), EC 6.2.1.2, 6.2.1.3
   ATP + CoA + fa6 → PPi + AMP + fa6coa  (cytosol)
   Genes: AP012330_1_1550 or AP012330_1_813 or AP012330_1_875 or AP012330_1_995

7. FACOAL170(anteiso), EC 6.2.1.2, 6.2.1.3
   ATP + CoA + fa12 → PPi + AMP + fa12coa  (cytosol)
   Genes: AP012330_1_1550 or AP012330_1_813 or AP012330_1_875 or AP012330_1_995

8. FACOAL170(ISO), EC 6.2.1.2, 6.2.1.3
   ATP + CoA + fa11 → PPi + AMP + fa11coa  (cytosol)
   Genes: AP012330_1_1550 or AP012330_1_813 or AP012330_1_875 or AP012330_1_995

9. acyl-coenzyme A ligase, EC 6.2.1.2, 6.2.1.3
   ATP + CoA + Myristic acid → PPi + H+ + AMP + Myristoyl-CoA  (cytosol)
   Genes: AP012330_1_1550 or AP012330_1_813 or AP012330_1_875 or AP012330_1_995

10. fatty-acid-CoA ligase (decanoate transport via vectoral Co-A coupling), EC 6.2.1.2, 6.2.1.3
   ATP [cytosol] + CoA [cytosol] + H+ [extracellular space] + Decanoate [extracellular space] → PPi [cytosol] + 2 H+ [cytosol] + AMP [cytosol] + Decanoyl-CoA [cytosol]
   Genes: AP012330_1_1550 or AP012330_1_813 or AP012330_1_875 or AP012330_1_995

11. fatty-acid-CoA ligase (dodecanoate transport via vectoral Co-A coupling), EC 6.2.1.2, 6.2.1.3
   ATP [cytosol] + CoA [cytosol] + H+ [extracellular space] + ddca [extracellular space] → PPi [cytosol] + 2 H+ [cytosol] + AMP [cytosol] + Lauroyl-CoA [cytosol]
   Genes: AP012330_1_1550 or AP012330_1_813 or AP012330_1_875 or AP012330_1_995

12. fatty-acid-CoA ligase (tetradecanoate transport via vectoral Co-A coupling), EC 6.2.1.2, 6.2.1.3
   ATP [cytosol] + CoA [cytosol] + H+ [extracellular space] + Myristic acid [extracellular space] → PPi [cytosol] + 2 H+ [cytosol] + AMP [cytosol] + Myristoyl-CoA [cytosol]
   Genes: AP012330_1_1550 or AP012330_1_813 or AP012330_1_875 or AP012330_1_995

13. fatty-acid-CoA ligase (tetradecenoate transport via vectoral Co-A coupling), EC 6.2.1.2, 6.2.1.3
   ATP [cytosol] + CoA [cytosol] + H+ [extracellular space] + tetradecenoate [extracellular space] → PPi [cytosol] + H+ [cytosol] + AMP [cytosol] + Tetradecenoyl-CoA [cytosol]
   Genes: AP012330_1_1550 or AP012330_1_813 or AP012330_1_875 or AP012330_1_995

14. fatty-acid-CoA ligase (hexadecanoate transport via vectoral Co-A coupling), EC 6.2.1.2, 6.2.1.3
   ATP [cytosol] + CoA [cytosol] + H+ [extracellular space] + Palmitate [extracellular space] → PPi [cytosol] + 2 H+ [cytosol] + AMP [cytosol] + Palmitoyl-CoA [cytosol]
   Genes: AP012330_1_1550 or AP012330_1_813 or AP012330_1_875 or AP012330_1_995

15. fatty-acid-CoA ligase (hexadecenoate transport via vectoral Co-A coupling), EC 6.2.1.2, 6.2.1.3
   ATP [cytosol] + CoA [cytosol] + H+ [extracellular space] + hexadecenoate [extracellular space] → PPi [cytosol] + H+ [cytosol] + AMP [cytosol] + Hexadecenoyl-CoA [cytosol]
   Genes: AP012330_1_1550 or AP012330_1_813 or AP012330_1_875 or AP012330_1_995

16. fatty-acid-CoA ligase (octadecanoate transport via vectoral Co-A coupling), EC 6.2.1.2, 6.2.1.3
   ATP [cytosol] + CoA [cytosol] + H+ [extracellular space] + ocdca [extracellular space] → PPi [cytosol] + 2 H+ [cytosol] + AMP [cytosol] + strcoa [cytosol]
   Genes: AP012330_1_1550 or AP012330_1_813 or AP012330_1_875 or AP012330_1_995

17. fatty-acid-CoA ligase (octadecenoate transport via vectoral Co-A coupling), EC 6.2.1.2, 6.2.1.3
   ATP [cytosol] + CoA [cytosol] + H+ [extracellular space] + octadecenoate [extracellular space] → PPi [cytosol] + H+ [cytosol] + AMP [cytosol] + Octadecenoyl-CoA [cytosol]
   Genes: AP012330_1_1550 or AP012330_1_813 or AP012330_1_875 or AP012330_1_995

18. fatty-acid-CoA ligase (hexanoate transport via vectoral Co-A coupling), EC 6.2.1.2, 6.2.1.3
   ATP [cytosol] + CoA [cytosol] + H+ [extracellular space] + Hexanoate [extracellular space] → PPi [cytosol] + 2 H+ [cytosol] + AMP [cytosol] + Hexanoyl-CoA [cytosol]
   Genes: AP012330_1_1550 or AP012330_1_813 or AP012330_1_875 or AP012330_1_995

19. fatty-acid-CoA ligase (octanoate transport via vectoral Co-A coupling), EC 6.2.1.2, 6.2.1.3
   ATP [cytosol] + CoA [cytosol] + H+ [extracellular space] + octanoate [extracellular space] → PPi [cytosol] + 2 H+ [cytosol] + AMP [cytosol] + Octanoyl-CoA [cytosol]
   Genes: AP012330_1_1550 or AP012330_1_813 or AP012330_1_875 or AP012330_1_995

20. octanoyl-CoA ligase, EC 6.2.1.2, 6.2.1.3
   ATP + CoA + octanoate → PPi + H+ + AMP + Octanoyl-CoA  (cytosol)
   Genes: AP012330_1_1550 or AP012330_1_813 or AP012330_1_875 or AP012330_1_995

21. fatty-acid--CoA ligase (octadecynoate), EC 6.2.1.2, 6.2.1.3
   ATP + CoA + octadecynoate → PPi + AMP + Octadecynoyl-CoA  (cytosol)
   Genes: AP012330_1_1550 or AP012330_1_813 or AP012330_1_875 or AP012330_1_995

22. acyl-coenzyme A ligase, EC 6.2.1.2, 6.2.1.3
   ATP + CoA + ocdca → PPi + H+ + AMP + strcoa  (cytosol)
   Genes: AP012330_1_1550 or AP012330_1_813 or AP012330_1_875 or AP012330_1_995

23. acyl-coenzyme A ligase, EC 6.2.1.2, 6.2.1.3
   ATP + CoA + ddca → PPi + H+ + AMP + Lauroyl-CoA  (cytosol)
   Genes: AP012330_1_1550 or AP012330_1_813 or AP012330_1_875 or AP012330_1_995

24. fatty-acid--CoA ligase (decanoate), peroxisomal, EC 6.2.1.2, 6.2.1.3
   ATP + CoA + Decanoate → PPi + H+ + AMP + Decanoyl-CoA  (cytosol)
   Genes: AP012330_1_1550 or AP012330_1_813 or AP012330_1_875 or AP012330_1_995

25. fatty-acid--CoA ligase (Iso-C16:1), EC 6.2.1.2, 6.2.1.3
   ATP + CoA + Fatty acid (Iso-C16:1) ⇌ PPi + H+ + AMP + Iso-C16:1 CoA  (cytosol)
   Genes: AP012330_1_1550 or AP012330_1_813 or AP012330_1_875 or AP012330_1_995

26. fatty-acid--CoA ligase (anteiso-C17:1), EC 6.2.1.2, 6.2.1.3
   ATP + CoA + Fatty acid (Anteiso-C17:1) ⇌ PPi + H+ + AMP + Anteiso-C17:1 CoA  (cytosol)
   Genes: AP012330_1_1550 or AP012330_1_813 or AP012330_1_875 or AP012330_1_995

27. fatty-acid--CoA ligase (Iso-C17:1), EC 6.2.1.2, 6.2.1.3
   ATP + CoA + Fatty acid (Iso-C17:1) ⇌ PPi + H+ + AMP + Iso-C17:1 CoA  (cytosol)
   Genes: AP012330_1_1550 or AP012330_1_813 or AP012330_1_875 or AP012330_1_995

28. fatty-acid--CoA ligase (Iso-C14:0), EC 6.2.1.2, 6.2.1.3
   ATP + CoA + fa1 → PPi + AMP + Iso-C14:0 CoA  (cytosol)
   Genes: AP012330_1_1550 or AP012330_1_813 or AP012330_1_875 or AP012330_1_995

29. fatty-acid--CoA ligase (anteiso-C15:0), EC 6.2.1.2, 6.2.1.3
   ATP + CoA + fa4 → PPi + AMP + Anteiso-C15:0 CoA  (cytosol)
   Genes: AP012330_1_1550 or AP012330_1_813 or AP012330_1_875 or AP012330_1_995

30. fatty-acid--CoA ligase (Iso-C15:0), EC 6.2.1.2, 6.2.1.3
   ATP + CoA + fa3 → PPi + AMP + Iso-C15:0 CoA  (cytosol)
   Genes: AP012330_1_1550 or AP012330_1_813 or AP012330_1_875 or AP012330_1_995

31. fatty-acid--CoA ligase (Iso-C16:0), EC 6.2.1.2, 6.2.1.3
   ATP + CoA + fa6 → PPi + AMP + Iso-C16:0 CoA  (cytosol)
   Genes: AP012330_1_1550 or AP012330_1_813 or AP012330_1_875 or AP012330_1_995

32. fatty-acid--CoA ligase (Iso-C17:0), EC 6.2.1.2, 6.2.1.3
   ATP + CoA + fa11 → PPi + AMP + Iso-C17:0 CoA  (cytosol)
   Genes: AP012330_1_1550 or AP012330_1_813 or AP012330_1_875 or AP012330_1_995

33. acyl coa transferase (c18:1(c9)), EC 6.2.1.2, 6.2.1.3
   ATP + CoA + Oleate → PPi + H+ + AMP + cis-octadec-9-enoyl-coa  (cytosol)
   Genes: AP012330_1_1550 or AP012330_1_813 or AP012330_1_875 or AP012330_1_995

Subsystem: oleate beta-oxidation